Lipopolysaccharide biosynthesis in Eisenbergiella nov ERR2221109
Subsystem of AGORA2 Eisenbergiella nov ERR2221109, a genome-scale metabolic model of Eisenbergiella nov ERR2221109, version 2.01. It holds 3 reactions and 7 genes.

- phosphate + Sucrose ⇌ D-Fructose + D-Glucose 1-phosphate in the cytosol. Glucosyltransferase IV, reversible (EC 2.4.1.-), encoded by ERR2221109.contigs.RAST.CDS.5301 or ERR2221109.contigs.RAST.CDS.2053.
- D-Glycero-D-manno-heptose 1,7-bisphosphate + H2O → D-Glycero-D-manno-heptose 1-phosphate + phosphate in the cytosol. D-glycero-D-manno-heptose 1,7-bisphosphate phosphatase (EC 3.1.3.82, 3.1.3.83), encoded by ERR2221109.contigs.RAST.CDS.50 or ERR2221109.contigs.RAST.CDS.2790.
- dTDP-4-dehydro-6-deoxy-L-mannose(2-) + H+ + NADPH ⇌ dTDP-L-rhamnose + NADP+ in the cytosol. dTDP-4-dehydrorhamnose reductase, reversible (EC 1.1.1.133), encoded by ERR2221109.contigs.RAST.CDS.3635 or ERR2221109.contigs.RAST.CDS.4094 or ERR2221109.contigs.RAST.CDS.5077.